A KEGG organism pathway
Organism: Rickettsia japonica (Prokaryotes > Bacteria > Alphaproteobacteria > Rickettsia)
The steps and any description are KEGG's general ones. This genome's genes are matched to them by orthology.

## Reaction sequence 1
Step 1: ADP => dADP. dADP + Thioredoxin disulfide + H2O <=> Thioredoxin + ADP (R02017, EC 1.17.4.1). Catalysed by ribonucleoside-diphosphate reductase alpha chain: nrdA (RJP_0497); ribonucleoside-diphosphate reductase beta chain: nrdF (RJP_0498).
Step 2: dADP <=> dATP. ATP + dADP <=> ADP + dATP (R01137, EC 2.7.4.6). Catalysed by nucleoside-diphosphate kinase: ndk (RJP_0055).
Step 3: New starting compound: GDP => dGDP. dGDP + Thioredoxin disulfide + H2O <=> GDP + Thioredoxin (R02019, EC 1.17.4.1). Catalysed by ribonucleoside-diphosphate reductase alpha chain: nrdA; ribonucleoside-diphosphate reductase beta chain: nrdF.
Step 4: dGDP <=> dGTP. ATP + dGDP <=> ADP + dGTP (R01857, EC 2.7.4.6). Catalysed by nucleoside-diphosphate kinase: ndk.
Step 5: New starting compound: CDP => dCDP. dCDP + Thioredoxin disulfide + H2O <=> Thioredoxin + CDP (R02024, EC 1.17.4.1). Catalysed by ribonucleoside-diphosphate reductase alpha chain: nrdA; ribonucleoside-diphosphate reductase beta chain: nrdF.
Step 6: dCDP <=> dCTP. ATP + dCDP <=> ADP + dCTP (R02326, EC 2.7.4.6). Catalysed by nucleoside-diphosphate kinase: ndk.
Step 7: New starting compound: UDP <=> dUDP. dUDP + Thioredoxin disulfide + H2O <=> Thioredoxin + UDP (R02018, EC 1.17.4.1). Catalysed by ribonucleoside-diphosphate reductase alpha chain: nrdA; ribonucleoside-diphosphate reductase beta chain: nrdF.
Step 8: dUDP <=> dUTP. ATP + dUDP <=> ADP + dUTP (R02331, EC 2.7.4.6). Catalysed by nucleoside-diphosphate kinase: ndk.

## Reaction sequence 2
Step 1: UDP <=> dUDP. Reaction R02018 (nrdA, nrdF), as in step 7 of reaction sequence 1.
Step 2: dUDP <=> dUTP. Reaction R02331 (ndk), as in step 8 of reaction sequence 1.
Step 3: dUTP => dUMP. dUTP + H2O <=> dUMP + Diphosphate (R02100, EC 3.6.1.23). Catalysed by dUTP diphosphatase: dut (RJP_0430).
Step 4: dUMP => dTMP. 5,10-Methylenetetrahydrofolate + dUMP + NADPH + H+ <=> Tetrahydrofolate + dTMP + NADP+ (R06613, EC 2.1.1.148). Catalysed by thymidylate synthase (FAD): thyX (RJP_0321).
Step 5: dTMP => dTDP. ATP + dTMP <=> ADP + dTDP (R02094, EC 2.7.4.9). Catalysed by dTMP kinase: tdk (RJP_0789).
Step 6: dTDP <=> dTTP. ATP + dTDP <=> ADP + dTTP (R02093, EC 2.7.4.6). Catalysed by nucleoside-diphosphate kinase: ndk.

## Reaction sequence 3
Step 1: UMP <=> UDP. ATP + UMP <=> ADP + UDP (R00158, EC 2.7.4.22). Catalysed by uridylate kinase: pyrH (RJP_0160).
Step 2: UDP <=> UTP. ATP + UDP <=> ADP + UTP (R00156, EC 2.7.4.6). Catalysed by nucleoside-diphosphate kinase: ndk.
Step 3: UTP => CTP. ATP + UTP + Ammonia <=> ADP + Orthophosphate + CTP (R00571, EC 6.3.4.2). Catalysed by CTP synthase: pyrG (RJP_0407). Alternatively: ATP + UTP + L-Glutamine + H2O <=> ADP + Orthophosphate + CTP + L-Glutamate (R00573, EC 6.3.4.2). Catalysed by CTP synthase: pyrG.
Step 4: CTP <=> CDP. ATP + CDP <=> ADP + CTP (R00570, EC 2.7.4.6). Catalysed by nucleoside-diphosphate kinase: ndk.

## Reaction sequence 4 (genes listed for only part of it)
Step 1: IMP => N6-(1,2-Dicarboxyethyl)-AMP. Reaction R01135. No gene is listed for this step.
Step 2: N6-(1,2-Dicarboxyethyl)-AMP => AMP. Reaction R01083. No gene is listed for this step.
Step 3: AMP <=> ADP. ATP + AMP <=> 2 ADP (R00127, EC 2.7.4.3). Catalysed by adenylate kinase: adk (RJP_0740).
Step 4: ADP <=> ATP. ATP + NDP <=> ADP + Nucleoside triphosphate (R00331, EC 2.7.4.6). Catalysed by nucleoside-diphosphate kinase: ndk.

## Reaction sequence 5 (genes listed for only part of it)
Step 1: IMP => Xanthosine 5'-phosphate. Reaction R01130. No gene is listed for this step.
Step 2: Xanthosine 5'-phosphate => GMP. Reaction R01230 or R01231. No gene is listed for this step.
Step 3: GMP <=> GDP. ATP + GMP <=> ADP + GDP (R00332, EC 2.7.4.8). Catalysed by guanylate kinase: gmk (RJP_0879).
Step 4: GDP <=> GTP. ATP + GDP <=> ADP + GTP (R00330, EC 2.7.4.6). Catalysed by nucleoside-diphosphate kinase: ndk.

## Further reactions
Adenosine => Inosine. Adenosine + H2O <=> Inosine + Ammonia (R01560, EC 3.5.4.4). Catalysed by purine-nucleoside/S-methyl-5'-thioadenosine phosphorylase / adenosine deaminase: RJP_0514.
Inosine <=> Hypoxanthine. Inosine + Orthophosphate <=> Hypoxanthine + alpha-D-Ribose 1-phosphate (R01863, EC 2.4.2.1). Catalysed by purine-nucleoside/S-methyl-5'-thioadenosine phosphorylase / adenosine deaminase: RJP_0514.
Guanosine <=> Guanine. Guanosine + Orthophosphate <=> Guanine + alpha-D-Ribose 1-phosphate (R02147, EC 2.4.2.1). Catalysed by purine-nucleoside/S-methyl-5'-thioadenosine phosphorylase / adenosine deaminase: RJP_0514.
dGTP => Deoxyguanosine. dGTP + H2O <=> Deoxyguanosine + Triphosphate (R01856, EC 3.1.5.1). Catalysed by dGTPase: dgt (RJP_0068).
dGMP <=> dGDP. ATP + dGMP <=> ADP + dGDP (R02090, EC 2.7.4.8). Catalysed by guanylate kinase: gmk.
CMP <=> CDP. ATP + CMP <=> ADP + CDP (R00512, EC 2.7.4.25). Catalysed by CMP/dCMP kinase: cmk (RJP_0542).
dUMP => dUDP. ATP + dUMP <=> ADP + dUDP (R02098, EC 2.7.4.9). Catalysed by dTMP kinase: tdk.
dCMP <=> dCDP. ATP + dCMP <=> ADP + dCDP (R01665, EC 2.7.4.25). Catalysed by CMP/dCMP kinase: cmk.
dCTP => dUTP. dCTP + H2O <=> dUTP + Ammonia (R02325, EC 3.5.4.13). Catalysed by dCTP deaminase: dcd (RJP_0073).
dTTP => dTMP. dTTP + H2O <=> dTMP + Diphosphate (R11323, EC 3.6.1.-). Catalysed by nucleoside triphosphate pyrophosphatase: maf (RJP_0926).
Adenosine <=> Adenine. Adenosine + Orthophosphate <=> Adenine + alpha-D-Ribose 1-phosphate (R01561, EC 2.4.2.1). Catalysed by purine-nucleoside/S-methyl-5'-thioadenosine phosphorylase / adenosine deaminase: RJP_0514.
UTP => UMP. UTP + H2O <=> UMP + Diphosphate (R00662, EC 3.6.1.-). Catalysed by nucleoside triphosphate pyrophosphatase: maf.
CTP => CMP. CTP + H2O <=> CMP + Diphosphate (R00515, EC 3.6.1.-). Catalysed by nucleoside triphosphate pyrophosphatase: maf.
dIDP <=> dITP. ATP + dIDP <=> ADP + dITP (R03530, EC 2.7.4.6). Catalysed by nucleoside-diphosphate kinase: ndk.
IDP <=> ITP. ATP + IDP <=> ADP + ITP (R00722, EC 2.7.4.6). Catalysed by nucleoside-diphosphate kinase: ndk.
dAMP <=> dADP. ATP + dAMP <=> ADP + dADP (R01547, EC 2.7.4.3). Catalysed by adenylate kinase: adk.

This pathway is Nucleotide metabolism - Rickettsia japonica.
KEGG pathway rja01232
Class: Pathway map

## Modules complete in this genome
Pyrimidine ribonucleotide biosynthesis, UMP => UDP/UTP,CDP/CTP (M00052)
Deoxyribonucleotide biosynthesis, ADP/GDP/CDP/UDP => dATP/dGTP/dCTP/dUTP (M00053)
Pyrimidine deoxyribonucleotide biosynthesis, UDP => dTTP (M00938)
